Nucleotide Salvage Pathway in an organism or community that the file does not name
Subsystem of SRR9220417.asm1 (Gibbons-Lab/2021_microbiome_course_data), a genome-scale metabolic model of an organism or community that the file does not name. It holds 88 reactions and 52 genes.
The model file names no subsystems; reactions are grouped by the subsystem or pathway that their identifiers have in BiGG, VMH, KEGG or MetaCyc, so a group may be only a fragment of its pathway.

reaction | equation | compartment | EC | gene rule | PMID
Adenosine deaminase | Adenosine + H2O + H+ → Inosine + Ammonium | cytosol | 3.5.4.4 | k141_23_13 | -
Inosine hydrolase | H2O + Inosine → Hypoxanthine + D-Ribose | cytosol | 3.2.2.1, 3.2.2.2, 3.2.2.8 | k141_21_10 | -
Hypoxanthine dehydrogenase | H2O + Hypoxanthine + Nicotinamide adenine dinucleotide → H+ + Nicotinamide adenine dinucleotide - reduced + Xanthine | cytosol | 1.17.1.4 | k141_24_3 or k141_35_1 or k141_35_2 or k141_7_3 or (k141_35_1 and k141_35_2) | -
Purine-nucleoside phosphorylase (Xanthosine) | Phosphate + Xanthosine ⇌ Alpha-D-Ribose 1-phosphate + Xanthine | cytosol | 2.4.2.-, 2.4.2.1 | - | -
Xanthine dehydrogenase | H2O + Nicotinamide adenine dinucleotide + Xanthine → H+ + Nicotinamide adenine dinucleotide - reduced + Urate | cytosol | 1.17.1.4 | k141_24_3 or k141_35_1 or k141_7_3 | -
Xanthine phosphoribosyltransferase | 5-Phospho-alpha-D-ribose 1-diphosphate + Xanthine → Diphosphate + Xanthosine 5'-phosphate | cytosol | 2.4.2.22, 2.4.2.8 | k141_23_48 or k141_71_15 | -
Hypoxanthine phosphoribosyltransferase (Hypoxanthine) | Hypoxanthine + 5-Phospho-alpha-D-ribose 1-diphosphate → IMP + Diphosphate | cytosol | 2.4.2.8 | k141_23_48 | -
Purine-nucleoside phosphorylase (Deoxyinosine) | Deoxyinosine + Phosphate ⇌ 2-Deoxy-D-ribose 1-phosphate + Hypoxanthine | cytosol | 2.4.2.1, 2.4.2.4 | - | -
Thymidine phosphorylase | Phosphate + Thymidine ⇌ 2-Deoxy-D-ribose 1-phosphate + Thymine | cytosol | 2.4.2.2, 2.4.2.4 | - | -
Adenine deaminase | Adenine + H2O + H+ → Hypoxanthine + Ammonium | cytosol | 3.5.4.2 | k141_7_28 | -
Adenylate kinase | AMP + ATP ⇌ 2 ADP | cytosol | 2.7.4.3 | k141_7_13 | -
Adentylate kinase (GTP) | AMP + GTP ⇌ ADP + GDP | cytosol | 2.7.4.10, 2.7.4.4 | k141_7_13 or k141_90_20 | -
Adenylate cyclase | ATP → CAMP + Diphosphate | cytosol | 4.6.1.1 | - | -
3',5'-cyclic-nucleotide phosphodiesterase | CAMP + H2O → AMP + H+ | cytosol | 3.1.4.17, 3.1.4.53 | k141_45_1 | -
Adenosine kinase | Adenosine + ATP → ADP + AMP + H+ | cytosol | 2.7.1.20, 2.7.1.74 | k141_7_13 | -
ADPribose diphosphatase | ADPribose + H2O → AMP + 2 H+ + Alpha-D-Ribose 5-phosphate | cytosol | 3.6.1.13 | k141_20_32 or k141_96_54 | -
Adenine phosphoribosyltransferase | Adenine + 5-Phospho-alpha-D-ribose 1-diphosphate → AMP + Diphosphate | cytosol | 2.4.2.7, 2.4.2.8 | k141_104_26 or k141_23_48 | -
Ap4A synthetase | 2 ATP + H+ → P1,P4-Bis(5'-adenosyl) tetraphosphate + Diphosphate | cytosol | 2.7.7 | k141_66_52 | -
Ap4A hydrolase | P1,P4-Bis(5'-adenosyl) tetraphosphate + H2O → 2 ADP + 2 H+ | cytosol | 3.6.1.41 | k141_54_12 | -
ATP amine hydrolysis (spontaneous) | ATP + H2O + H+ → ITP + Ammonium | cytosol | 3.5.4.17, 3.5.4.18 | none (spontaneous) | -
Adentylate kinase (ITP) | AMP + ITP ⇌ ADP + IDP | cytosol | - | k141_7_13 | -
Nucleoside-triphosphatase (ITP) | H2O + ITP → H+ + IDP + Phosphate | cytosol | 3.6.1.5 | k141_95_46 | -
Nucleoside triphosphate pyrophosphorylase (itp) | H2O + ITP → H+ + IMP + Diphosphate | cytosol | 3.6.1.-, 3.6.1.8, 3.6.1.9 | k141_66_58 or k141_67_15 | -
CMP nucleosidase | CMP + H2O → Cytosine + Alpha-D-Ribose 5-phosphate | cytosol | 3.2.2.10 | - | -
Cytosine deaminase | Cytosine + H2O + H+ → Ammonium + Uracil | cytosol | 3.5.4.1 | k141_23_13 | -
Dihydrouracil dehydrogenase (NAD) | 5,6-dihydrouracil + Nicotinamide adenine dinucleotide ⇌ H+ + Nicotinamide adenine dinucleotide - reduced + Uracil | cytosol | 1.3.1.1 | k141_99_10 | -
Uracil phosphoribosyltransferase | 5-Phospho-alpha-D-ribose 1-diphosphate + Uracil → Diphosphate + UMP | cytosol | 2.4.2.9 | k141_25_16 or k141_90_27 | -
UMP kinase | ATP + UMP ⇌ ADP + UDP | cytosol | 2.7.4.14, 2.7.4.22, 2.7.4.4 | k141_37_18 or k141_64_53 or (k141_37_18 and k141_64_53) | -
Cytidylate kinase (CMP) | ATP + CMP ⇌ ADP + CDP | cytosol | 2.7.4.14, 2.7.4.25 | k141_37_18 | -
Nucleoside-diphosphate kinase (ATP:CDP) | ATP + CDP ⇌ ADP + CTP | cytosol | 2.7.4.6 | k141_71_24 or k141_7_13 or k141_95_48 | -
Nucleoside-triphosphatase (CTP) | CTP + H2O → CDP + H+ + Phosphate | cytosol | 3.6.1.15, 3.6.1.5 | k141_66_59 or k141_95_46 | -
Pyruvate kinase(4) | CDP + H+ + Phosphoenolpyruvate → CTP + Pyruvate | cytosol | 2.7.1.40 | k141_95_48 | -
Nucleoside triphosphate pyrophosphorylase (ctp) | CTP + H2O → CMP + H+ + Diphosphate | cytosol | 3.6.1.65, 3.6.1.8, 3.6.1.9 | k141_67_15 or k141_96_54 | -
Ribonucleoside triphosphate reductase  CTP | CTP + Reduced thioredoxin → DCTP + H2O + Oxidized thioredoxin | cytosol | 1.17.4.2 | k141_109_4 or k141_43_17 or (k141_109_4 and k141_109_5) | -
Nucleoside-diphosphate kinase (ATP:dCDP) | ATP + DCDP ⇌ ADP + DCTP | cytosol | 2.7.4.6 | k141_71_24 or k141_7_13 | -
Nucleoside triphosphate pyrophosphorylase (dctp) | DCTP + H2O → DCMP + H+ + Diphosphate | cytosol | 3.6.1.12, 3.6.1.65, 3.6.1.9 | k141_67_15 or k141_96_54 | -
Cytidylate kinase (dCMP) | ATP + DCMP ⇌ ADP + DCDP | cytosol | 2.7.4.13, 2.7.4.14, 2.7.4.25 | k141_37_18 | -
Ribonucleoside-triphosphate reductase (CTP) (flavodoxin) | CTP + Flavodoxin (reduced) - obsolete → DCTP + Flavodoxin (oxidized) - obsolete + H2O | cytosol | - | k141_109_4 | -
Ribonucleoside-diphosphate reductase (CDP) | CDP + Reduced thioredoxin → DCDP + H2O + Oxidized thioredoxin | cytosol | 1.17.4.1 | k141_43_17 | -
Diguanylate cyclase | 2 GTP → Cyclic diguanosine monophosphate + 2 Diphosphate | cytosol | - | k141_10_16 or k141_110_20 or k141_20_75 or k141_30_5 or k141_38_27 or k141_45_1 or k141_45_2 | -
GTP diphosphohydrolase | GTP + 2 H2O → GMP + 2 H+ + 2 Phosphate | cytosol | 3.6.1.5 | k141_88_9 | -
Guanylate kinase (GMP:ATP) | ATP + GMP ⇌ ADP + GDP | cytosol | 2.7.4.8 | k141_90_20 | -
GTP amine hydrolysis (spontaneous) | GTP + H2O + H+ → Ammonium + XTP | cytosol | - | none (spontaneous) | -
Nucleoside triphosphate pyrophosphorylase (xtp) | H2O + XTP → H+ + Diphosphate + Xanthosine 5'-phosphate | cytosol | 3.6.1.-, 3.6.1.66 | k141_66_58 or k141_67_15 | -
Guanylate cyclase | GTP → 3',5'-Cyclic GMP + Diphosphate | cytosol | 4.6.1.1, 4.6.1.2 | k141_110_20 or k141_88_25 | -
3',5'-cyclic-nucleotide phosphodiesterase | 3',5'-Cyclic GMP + H2O → GMP + H+ | cytosol | 3.1.4.17, 3.1.4.35 | k141_10_16 | -
Guanine deaminase | Guanine + H2O + H+ → Ammonium + Xanthine | cytosol | 3.5.4.3 | k141_111_12 or k141_23_13 | -
Guanine phosphoribosyltransferase | Guanine + 5-Phospho-alpha-D-ribose 1-diphosphate → GMP + Diphosphate | cytosol | 2.4.2.22, 2.4.2.7, 2.4.2.8 | k141_104_26 or k141_23_48 | -
Linear diguanylate phosphodiesterase | 5-Phosphoguanylyl(3->5)guanosine + H2O → 2 GMP + H+ | cytosol | - | k141_45_1 | -
Nucleoside-diphosphate kinase (ATP:GDP) | ATP + GDP ⇌ ADP + GTP | cytosol | 2.7.4.6 | k141_71_24 or k141_7_13 or k141_95_48 | -
Nucleoside-diphosphate kinase (ATP:UDP) | ATP + UDP ⇌ ADP + UTP | cytosol | 2.7.4.6 | k141_71_24 or k141_7_13 | -
Nucleoside triphosphate pyrophosphorylase (utp) | H2O + UTP → H+ + Diphosphate + UMP | cytosol | 3.6.1.8, 3.6.1.9 | k141_67_15 or k141_97_5 | -
Ribonucleoside triphosphate reductase  UTP | Reduced thioredoxin + UTP → DUTP + H2O + Oxidized thioredoxin | cytosol | 1.17.4.2 | k141_109_4 or k141_43_17 or (k141_109_4 and k141_109_5) | -
DUTP diphosphatase | DUTP + H2O → DUMP + H+ + Diphosphate | cytosol | 3.6.1.-, 3.6.1.23, 3.6.1.9 | k141_104_20 or k141_67_15 | -
Thymidylate synthase | DUMP + 5,10-Methylenetetrahydrofolate → 7,8-Dihydrofolate + DTMP | cytosol | 2.1.1.45 | k141_65_48 | -
DTMP kinase | ATP + DTMP ⇌ ADP + DTDP | cytosol | 2.7.4.12, 2.7.4.13, 2.7.4.9 | k141_58_3 | -
Nucleoside-diphosphate kinase (ATP:dTDP) | ATP + DTDP ⇌ ADP + DTTP | cytosol | 2.7.4.6 | k141_71_24 or k141_7_13 | -
Nucleoside triphosphate pyrophosphorylase (dttp) | DTTP + H2O → DTMP + H+ + Diphosphate | cytosol | 3.6.1.19, 3.6.1.9 | k141_67_15 or k141_97_5 | -
Uridylate kinase (dUMP) | ATP + DUMP ⇌ ADP + DUDP | cytosol | 2.7.4.13, 2.7.4.4, 2.7.4.9 | k141_37_18 or k141_58_3 or k141_64_53 | -
Nucleoside-diphosphate kinase (ATP:dUDP) | ATP + DUDP ⇌ ADP + DUTP | cytosol | 2.7.4.6 | k141_71_24 or k141_7_13 | -
Ribonucleoside-triphosphate reductase (UTP) (flavodoxin) | Flavodoxin (reduced) - obsolete + UTP → DUTP + Flavodoxin (oxidized) - obsolete + H2O | cytosol | - | k141_109_4 | -
Nicotinate-nucleotide adenylyltransferase | ATP + H+ + Nicotinate D-ribonucleotide ⇌ Deamino-NAD+ + Diphosphate | cytosol | 2.7.7.1, 2.7.7.18 | k141_64_30 | -
Nucleoside-triphosphatase (GTP) | GTP + H2O → GDP + H+ + Phosphate | cytosol | 3.6.1.15, 3.6.1.5, 3.6.5.1, 3.6.5.2, 3.6.5.3, 3.6.5.4, 3.6.5.5, 3.6.5.6 | k141_104_15 or k141_110_60 or k141_18_2 or k141_35_6 or k141_47_16 or k141_95_46 or (k141_47_16 and k141_66_34 and k141_66_58) | -
Nucleoside triphosphate pyrophosphorylase (gtp) | GTP + H2O → GMP + H+ + Diphosphate | cytosol | 3.6.1.-, 3.6.1.8, 3.6.1.9 | k141_67_15 or k141_96_54 | -
Nucleoside triphosphate pyrophosphorylase (atp) | ATP + H2O → AMP + H+ + Diphosphate | cytosol | 3.6.1.8, 3.6.1.9 | k141_67_15 | -
Nucleoside triphosphate tripolyhydrolase | GTP + H2O → Guanosine + Inorganic triphosphate | cytosol | - | k141_65_35 | -
Pyruvate kinase(2) | H+ + Phosphoenolpyruvate + UDP → Pyruvate + UTP | cytosol | 2.7.1.40 | k141_95_48 | -
Pyruvate kinase(3) | GDP + H+ + Phosphoenolpyruvate → GTP + Pyruvate | cytosol | 2.7.1.40 | k141_95_48 | -
Ribonucleoside-diphosphate reductase (ADP) | ADP + Reduced thioredoxin → DADP + H2O + Oxidized thioredoxin | cytosol | 1.17.4.1 | k141_43_17 | -
Deoxyadenylate kinase | ATP + DAMP ⇌ ADP + DADP | cytosol | 2.7.4.11, 2.7.4.13, 2.7.4.3 | k141_7_13 | -
Nucleoside-diphosphate kinase (ATP:dADP) | ATP + DADP ⇌ ADP + DATP | cytosol | 2.7.4.6 | k141_71_24 or k141_7_13 | -
DATP amine hydrolysis (spontaneous) | DATP + H2O + H+ → DITP(4-) + Ammonium | cytosol | - | none (spontaneous) | -
Nucleoside-triphosphatase (dITP) | DITP(4-) + H2O → DIDP; 2'-deoxyinosine-5'-diphosphate(3-) + H+ + Phosphate | cytosol | - | k141_66_58 | -
Nucleoside triphosphate pyrophosphorylase (ditp) | DITP(4-) + H2O → DIMP C10H12N4O7P + H+ + Diphosphate | cytosol | 3.6.1.-, 3.6.1.66 | k141_66_58 or k141_67_15 | -
5'-nucleotidase (dIMP) | DIMP C10H12N4O7P + H2O → Deoxyinosine + Phosphate | cytosol | - | - | -
Nucleoside triphosphate pyrophosphorylase (datp) | DATP + H2O → DAMP + H+ + Diphosphate | cytosol | 3.6.1.19, 3.6.1.9 | k141_67_15 | -
Ribonucleoside-diphosphate reductase (GDP) | GDP + Reduced thioredoxin → DGDP + H2O + Oxidized thioredoxin | cytosol | 1.17.4.1 | k141_43_17 | -
Deoxyguanylate kinase (dGMP:ATP) | ATP + DGMP ⇌ ADP + DGDP | cytosol | 2.7.4.12, 2.7.4.13, 2.7.4.8 | k141_90_20 | -
Nucleoside-diphosphate kinase (ATP:dGDP) | ATP + DGDP ⇌ ADP + DGTP | cytosol | 2.7.4.6 | k141_71_24 or k141_7_13 | -
Nucleoside triphosphate pyrophosphorylase (dgtp) | DGTP + H2O → DGMP + H+ + Diphosphate | cytosol | 3.6.1.-, 3.6.1.19, 3.6.1.9 | k141_67_15 or k141_96_54 | -
Nucleoside triphosphate tripolyhydrolase | DGTP + H2O → Deoxyguanosine + Inorganic triphosphate | cytosol | 3.1.5.1 | k141_65_35 | -
Ribonucleoside-diphosphate reductase (UDP) | Reduced thioredoxin + UDP → DUDP + H2O + Oxidized thioredoxin | cytosol | 1.17.4.1 | k141_43_17 or k141_67_15 | -
Ribonucleoside triphosphate reductase  ATP | ATP + Reduced thioredoxin → DATP + H2O + Oxidized thioredoxin | cytosol | 1.17.4.2 | k141_109_4 or k141_43_17 or (k141_109_4 and k141_109_5) | -
Ribonucleoside-triphosphate reductase (ATP) (flavodoxin) | ATP + Flavodoxin (reduced) - obsolete → DATP + Flavodoxin (oxidized) - obsolete + H2O | cytosol | - | k141_109_4 | -
Ribonucleoside triphosphate reductase  GTP | GTP + Reduced thioredoxin → DGTP + H2O + Oxidized thioredoxin | cytosol | 1.17.4.2 | k141_109_4 or k141_43_17 or (k141_109_4 and k141_109_5) | -
Ribonucleoside-triphosphate reductase (GTP) (flavodoxin) | Flavodoxin (reduced) - obsolete + GTP → DGTP + Flavodoxin (oxidized) - obsolete + H2O | cytosol | - | k141_109_4 | -
Thymidine kinase (ATP:thymidine) | ATP + Thymidine → ADP + DTMP + H+ | cytosol | 2.7.1.145, 2.7.1.21 | k141_58_3 | -
Xanthosine hydrolase | H2O + Xanthosine → D-Ribose + Xanthine | cytosol | 3.2.2.1 | k141_21_10 | -

Genes: k141_23_13, k141_7_28, k141_7_13, k141_90_20, k141_20_32, k141_96_54, k141_104_26, k141_23_48, k141_54_12, k141_66_52, k141_37_18, k141_10_16, k141_110_20, k141_20_75, k141_30_5, k141_38_27, k141_45_1, k141_45_2, k141_58_3, k141_99_10, k141_104_20, k141_67_15, k141_88_9, k141_88_25, k141_111_12, k141_24_3, k141_35_1, k141_35_2, k141_7_3, k141_21_10, k141_71_24, k141_95_48, k141_64_30, k141_95_46, k141_66_58, k141_104_15, k141_110_60, k141_18_2, k141_35_6, k141_47_16, k141_66_34, k141_66_59, k141_97_5, k141_65_35, k141_43_17, k141_109_4, k141_109_5, k141_65_48, k141_64_53, k141_25_16, k141_90_27, k141_71_15